Pathway: Riboflavin metabolism - Peribacillus sp. S4
KEGG pathway pers00740
Organism: Peribacillus sp. S4 (Prokaryotes > Bacteria > Bacilli > Peribacillus)
Projected from a reference pathway through KEGG orthologs, so not all of it need apply to this organism.
Only part of this genome's gene assignments is listed here.
Class: Metabolism > Metabolism of cofactors and vitamins

[Reactions]
* 2,5-Diamino-6-(5-phospho-D-ribosylamino)pyrimidin-4(3H)-one => 5-Amino-6-(5'-phosphoribosylamino)uracil. 2,5-Diamino-6-(5-phospho-D-ribosylamino)pyrimidin-4(3H)-one + H2O <=> 5-Amino-6-(5'-phosphoribosylamino)uracil + Ammonia (R03459, EC 3.5.4.26). Catalysed by diaminohydroxyphosphoribosylaminopyrimidine deaminase / 5-amino-6-(5-phosphoribosylamino)uracil reductase: ribD (ACJ9PY_24635).
* 5-Amino-6-(5'-phosphoribosylamino)uracil => 5-Amino-6-(5'-phospho-D-ribitylamino)uracil. 5-Amino-6-(5'-phospho-D-ribitylamino)uracil + NADP+ <=> 5-Amino-6-(5'-phosphoribosylamino)uracil + NADPH + H+ (R03458, EC 1.1.1.193). Catalysed by diaminohydroxyphosphoribosylaminopyrimidine deaminase / 5-amino-6-(5-phosphoribosylamino)uracil reductase: ribD.
* 5-Amino-6-(1-D-ribitylamino)uracil + L-3,4-Dihydroxybutan-2-one 4-phosphate => 6,7-Dimethyl-8-(D-ribityl)lumazine. 5-Amino-6-(1-D-ribitylamino)uracil + L-3,4-Dihydroxybutan-2-one 4-phosphate <=> 6,7-Dimethyl-8-(D-ribityl)lumazine + 2 H2O + Orthophosphate (R04457, EC 2.5.1.78). Catalysed by 6,7-dimethyl-8-ribityllumazine synthase: ribE (ACJ9PY_02975).
* 6,7-Dimethyl-8-(D-ribityl)lumazine => Riboflavin. 2 6,7-Dimethyl-8-(D-ribityl)lumazine <=> Riboflavin + 5-Amino-6-(1-D-ribitylamino)uracil (R00066, EC 2.5.1.9). Catalysed by riboflavin synthase: ribE (ACJ9PY_02965).
* Reduced FMN => Dimethylbenzimidazole. Reduced FMN + Oxygen <=> Dimethylbenzimidazole + D-Erythrose 4-phosphate + H2O (R09083, EC 1.13.11.79). Catalysed by 5,6-dimethylbenzimidazole synthase: bluB (ACJ9PY_02910).
* Prenol => Dimethylallyl phosphate. Prenol + ATP <=> Dimethylallyl phosphate + ADP (R12897, EC 2.7.1.-). Catalysed by hydroxyethylthiazole kinase: thiM (ACJ9PY_06850).
